(S)-lactate fermentation to propanoate, acetate and hydrogen in Brevundimonas naejangsanensis
Subsystem of Brevundimonas-naejangsanensis (paromita98/RECONSTRUCTION-OF-GENOME-SCALE-METABOLIC-MODEL), a genome-scale metabolic model of Brevundimonas naejangsanensis. It holds 14 reactions and 10 genes.

1. acetyl-CoA:phosphate acetyltransferase, EC 2.3.1.8
   Phosphate + Acetyl-CoA <-> CoA + Acetylphosphate  (cytosol)

2. ATP:acetate phosphotransferase, EC 2.7.2.15, 2.7.2.1
   ATP + Acetate <-> ADP + Acetylphosphate  (cytosol)
   Genes: NZ_CP032707_1_1821008_1819830

3. (S)-malate:NAD+ oxidoreductase, EC 1.1.1.37
   NAD + L-Malate <-> H+ + NADH + Oxaloacetate  (cytosol)
   Genes: NZ_CP032707_1_1046456_1045521

4. Pyruvate:carbon-dioxide ligase (ADP-forming), EC 6.4.1.1
   Pyruvate + ATP + H2CO3 -> Phosphate + H+ + ADP + Oxaloacetate  (cytosol)

5. (R)-Methylmalonyl-CoA CoA-carbonylmutase, EC 5.4.99.2
   L-methylmalonyl-CoA <-> Succinyl-CoA  (cytosol)
   Genes: NZ_CP032707_1_145092_143044

6. (S)-malate hydro-lyase (fumarate-forming), EC 4.2.1.2
   L-Malate <-> H2O + Fumarate  (cytosol)
   Genes: NZ_CP032707_1_2383937_2382564

7. fumarate reductase, EC 1.3.5.1
   Fumarate + Menaquinol 8 -> Succinate + Menaquinone 8  (cytosol)
   Genes: NZ_CP032707_1_1048749_1050530 or NZ_CP032707_1_1050633_1051313

8. fumarate reductase complex (i.e. FRD, involved in anaerobic respiration, repressed in aerobic respiration), EC 1.3.5.1
   Succinate + Ubiquinone-8 -> Fumarate + Ubiquinol-8  (cytosol)
   Genes: NZ_CP032707_1_1048749_1050530 or NZ_CP032707_1_1050633_1051313

9. fumarate reductase, EC 1.3.5.1
   Fumarate + 2-Demethylmenaquinol 8 -> Succinate + 2-Demethylmenaquinone 8  (cytosol)
   Genes: NZ_CP032707_1_1048749_1050530 or NZ_CP032707_1_1050633_1051313

10. Succinic dehydrogenase, EC 1.3.5.1
   Succinate + Ubiquinone-6 -> Fumarate + Ubiquinol-6  (cytosol)
   Genes: NZ_CP032707_1_1048749_1050530 or NZ_CP032707_1_1050633_1051313

11. succinate dehydrogenase (menaquinol 7:0 proton), EC 1.3.5.1
   Fumarate [cytosol] + mql7 [extracellular space] <-> Succinate [cytosol] + Menaquinone 7 [extracellular space]
   Genes: NZ_CP032707_1_1048749_1050530 or NZ_CP032707_1_1050633_1051313

12. succinate dehydrogenase (methylmenaquinol 7: 0proton), EC 1.3.5.1
   Fumarate [cytosol] + methymenaquinol 7 [extracellular space] -> Succinate [cytosol] + methylmenaquinone 7 [extracellular space]
   Genes: NZ_CP032707_1_1048749_1050530 or NZ_CP032707_1_1050633_1051313

13. Methylmalonyl-CoA epimerase, EC 5.1.99.1
   L-methylmalonyl-CoA <-> D-methylmalonyl-CoA  (cytosol)

14. methylmalonyl-CoA carboxy-lyase, EC 4.1.1.9
   H+ + L-methylmalonyl-CoA -> CO2 + Propionyl-CoA  (cytosol)
   Genes: NZ_CP032707_1_150267_148747 or NZ_CP032707_1_2078065_2079654 or NZ_CP032707_1_2507334_2506066 or NZ_CP032707_1_32510_31239

Genes: NZ_CP032707_1_1821008_1819830, NZ_CP032707_1_1046456_1045521, NZ_CP032707_1_145092_143044, NZ_CP032707_1_2383937_2382564, NZ_CP032707_1_1048749_1050530, NZ_CP032707_1_1050633_1051313, NZ_CP032707_1_150267_148747, NZ_CP032707_1_2078065_2079654, NZ_CP032707_1_2507334_2506066, NZ_CP032707_1_32510_31239